One subsystem of E. coli iJR904 (bioasp/meneco-pp), a genome-scale metabolic model of an organism or community that the file does not name: 44 reactions.
The model file names no subsystems; reactions are grouped by the subsystem or pathway that their identifiers have in BiGG, VMH, KEGG or MetaCyc, so a group may be only a fragment of its pathway.

1. Core oligosaccharide lipid A transport via ABC system (periplasm)
   ATP C10H12N5O13P3 [cytosol] + Core oligosaccharide lipid A [cytosol] + H2O [cytosol] => ADP C10H12N5O10P2 [cytosol] + H+ [cytosol] + Core oligosaccharide lipid A [periplasm] + Phosphate [cytosol]

2. Enterobacterial common antigen (x4) O-antigen ligase (periplasm)
   Core oligosaccharide lipid A + (enterobacterial common antigen)x4 undecaprenyl-diphosphate => (enterobacterial common antigen)x4 core oligosaccharide lipid A + Undecaprenyl diphosphate + H+  (periplasm)

3. LA4NTpp
   Core oligosaccharide lipid A + Undecaprenyl phosphate-4-amino-4-deoxy-L-arabinose => 4-Amino-4-deoxy-L-arabinose modified core oligosaccharide lipid A + Undecaprenyl phosphate  (periplasm)

4. Arabinose modified core oligosaccharide lipid A transport via vector (periplasm to extracellular)
   4-Amino-4-deoxy-L-arabinose modified core oligosaccharide lipid A [periplasm] => 4-Amino-4-deoxy-L-arabinose modified core oligosaccharide lipid A [extraorganism]

5. Enterobacterial common antigen polymerase (periplasm)
   2 Undecaprenyl-diphospho N-acetylglucosamine-N-acetylmannosaminuronate-N-acetamido-4,6-dideoxy-D-galactose => Undecaprenyl diphosphate + H+ + (enterobacterial common antigen)x2 undecaprenyl-diphosphate  (periplasm)

6. Enterobacterial common antigen polymerase (periplasm)
   (enterobacterial common antigen)x2 undecaprenyl-diphosphate + Undecaprenyl-diphospho N-acetylglucosamine-N-acetylmannosaminuronate-N-acetamido-4,6-dideoxy-D-galactose => (enterobacterial common antigen)x3 undecaprenyl-diphosphate + Undecaprenyl diphosphate + H+  (periplasm)

7. Glucosyltransferase II (LPS core synthesis)
   Galactosyl-glucosyl-inner core oligosaccharide lipid A + UDPglucose => H+ + Glucosyl-galactosyl-glucosyl-inner core oligosaccharide lipid A + UDP C9H11N2O12P2  (cytosol)

8. Glucosyltransferase III (LPS core synthesis)
   Glucosyl-galactosyl-glucosyl-inner core oligosaccharide lipid A + UDPglucose => H+ + Glucosyl-glucosyl-galactosyl-glucosyl-inner core oligosaccharide lipid A + UDP C9H11N2O12P2  (cytosol)

9. D-glycero-D-manno-heptose 1,7-bisphosphate phosphatase
   D-Glycero-D-manno-heptose 1,7-bisphosphate + H2O => D-Glycero-D-manno-heptose 1-phosphate + Phosphate  (cytosol)

10. D-glycero-D-manno-hepose 1-phosphate adenyltransferase, EC 2.7.7.70
   ATP C10H12N5O13P3 + D-Glycero-D-manno-heptose 1-phosphate + H+ => Diphosphate + adphep-DD  (cytosol)

11. ADP-D-glycero-D-manno-heptose epimerase, EC 5.1.3.20
   adphep-DD => adphep-LD  (cytosol)

12. Heptosyltransferase I (LPS core synthesis), EC 2.4
   adphep-LD + KDO(2)-lipid (A) => ADP C10H12N5O10P2 + H+ + Heptosyl-kdo2-lipidA  (cytosol)

13. Heptosyltransferase II (LPS core synthesis), EC 2
   adphep-LD + Heptosyl-kdo2-lipidA => ADP C10H12N5O10P2 + H+ + Heptosyl-heptosyl-kdo2-lipidA  (cytosol)

14. LPS heptose kinase I (LPS core synthesis)
   ATP C10H12N5O13P3 + Heptosyl-heptosyl-kdo2-lipidA => ADP C10H12N5O10P2 + H+ + Phospho-heptosyl-heptosyl-kdo2-lipidA  (cytosol)

15. LPS heptose kinase II (LPS core synthesis)
   ATP C10H12N5O13P3 + Heptosyl-phospho-heptosyl-heptosyl-kdo2-lipidA => ADP C10H12N5O10P2 + Phospho-heptosyl-phospho-heptosyl-heptosyl-kdo2-lipidA + H+  (cytosol)

16. 3-deoxy-D-manno-octulosonic acid transferase III (LPS core biosynthesis)
   CMP-3-deoxy-D-manno-octulosonate + Phospho-heptosyl-phospho-heptosyl-heptosyl-kdo2-lipidA => H+ + Kdo-phospho-heptosyl-phospho-heptosyl-heptosyl-kdo2-lipidA + CMP C9H12N3O8P  (cytosol)

17. Rhamnosyltransferase I (LPS core biosynthesis)
   DTDP-L-rhamnose + Kdo-phospho-heptosyl-phospho-heptosyl-heptosyl-kdo2-lipidA => H+ + Inner core oligosaccharide lipid A (E coli) + DTDP C10H13N2O11P2  (cytosol)

18. 3-deoxy-manno-octulosonate cytidylyltransferase, EC 2.7.7.38
   CTP C9H12N3O14P3 + 3-Deoxy-D-manno-2-octulosonate => CMP-3-deoxy-D-manno-octulosonate + Diphosphate  (cytosol)

19. 3-deoxy-D-manno-octulosonic acid transferase, EC 2.4.99.12
   CMP-3-deoxy-D-manno-octulosonate + 2,3,2'3'-Tetrakis(beta-hydroxymyristoyl)-D-glucosaminyl-1,6-beta-D-glucosamine 1,4'-bisphosphate => H+ + KDO-lipid IV(A) + CMP C9H12N3O8P  (cytosol)

20. 3-deoxy-D-manno-octulosonic acid transferase, EC 2.4.99.13
   CMP-3-deoxy-D-manno-octulosonate + KDO-lipid IV(A) => H+ + KDO(2)-lipid IV(A) + CMP C9H12N3O8P  (cytosol)

21. Endotoxin Synthesis (lauroyl transferase), EC 2.3.1.241
   Dodecanoyl-ACP (n-C12:0ACP) + KDO(2)-lipid IV(A) => ACP + KDO(2)-lipid IV(A) with laurate  (cytosol)

22. Endotoxin Synthesis (myristoyl transferase), EC 2.3.1.243
   KDO(2)-lipid IV(A) with laurate + Myristoyl-ACP (n-C14:0ACP) => KDO(2)-lipid (A) + ACP  (cytosol)

23. Endotoxin Synthesis (palmitoleoyl ACP)
   Cis-hexadec-9-enoyl-[acyl-carrier protein] (n-C16:1) + KDO(2)-lipid IV(A) => ACP + KDO(2)-lipid IV(A) with palmitoleoyl  (cytosol)

24. Endotoxin Synthesis (myristoyl transferase)
   KDO(2)-lipid IV(A) with palmitoleoyl + Myristoyl-ACP (n-C14:0ACP) => Cold adapted KDO(2)-lipid (A) + ACP  (cytosol)

25. 3-deoxy -D-manno-octulosonic -acid 8-phosphate synthase, EC 2.5.1.55
   D-Arabinose 5-phosphate + H2O + Phosphoenolpyruvate => 3-Deoxy-D-manno-octulosonate 8-phosphate + Phosphate  (cytosol)

26. Core oligosaccharide lipid A:hexadecanoate transferase (n-C16:0) (extracellular membrane)
   Core oligosaccharide lipid A + H+ + Hexadecanoate (n-C16:0) => Hepta-acylated core oligosaccharide lipid A (E. coli) + H2O  (extraorganism)

27. Lipid A transport via vector (periplasm to extracellular)
   KDO(2)-lipid (A) [periplasm] => KDO(2)-lipid (A) [extraorganism]

28. O16 antigen (x4) core oligosaccharide lipid A transport (periplasm to extracellular)
   (O16 antigen)x4 core oligosaccharide lipid A [periplasm] => (O16 antigen)x4 core oligosaccharide lipid A [extraorganism]

29. Rhamanosyl-N-acetylglucosamyl-undecaprenyl diphosphate O-acetyltransferase (LPS O16 antigen biosynthesis)
   Acetyl-CoA + Rhamanosyl-N-acetylglucosamyl-undecaprenyl diphosphate => O-acetyl-rhamanosyl-N-acetylglucosamyl-undecaprenyl diphosphate + Coenzyme A  (cytosol)

30. Glucosyltransferase I (LPS O16 antigen biosynthesis)
   O-acetyl-rhamanosyl-N-acetylglucosamyl-undecaprenyl diphosphate + UDPglucose => H+ + Glucosyl-O-acetyl-rhamanosyl-N-acetylglucosamyl-undecaprenyl diphosphate + UDP C9H11N2O12P2  (cytosol)

31. Galactofuranosyltransferase (LPS O16 antigen biosynthesis)
   Glucosyl-O-acetyl-rhamanosyl-N-acetylglucosamyl-undecaprenyl diphosphate + UDP-D-galacto-1,4-furanose => H+ + Galactofuranosyl-glucosyl-O-acetyl-rhamanosyl-N-acetylglucosamyl-undecaprenyl diphosphate + UDP C9H11N2O12P2  (cytosol)

32. O16 antigen (flippase, cytoplasm to periplasm)
   O16 antigen undecaprenyl diphosphate [cytosol] => O16 antigen undecaprenyl diphosphate [periplasm]

33. O16 antigen polymerase (periplasm)
   2 O16 antigen undecaprenyl diphosphate => (O16 antigen)x2 undecaprenyl diphosphate + Undecaprenyl diphosphate + H+  (periplasm)

34. O16 antigen polymerase (periplasm)
   (O16 antigen)x2 undecaprenyl diphosphate + O16 antigen undecaprenyl diphosphate => (O16 antigen)x3 undecaprenyl diphosphate + Undecaprenyl diphosphate + H+  (periplasm)

35. O16 antigen polymerase (periplasm)
   (O16 antigen)x3 undecaprenyl diphosphate + O16 antigen undecaprenyl diphosphate => Undecaprenyl diphosphate + (O16 antigen)x4 undecaprenyl diphosphate + H+  (periplasm)

36. Phosphoethanolamine transferase (c-C16:1)
   KDO(2)-lipid (A) + Phosphatidylethanolamine (dihexadec-9enoyl, n-C16:1) => 1,2-Diacyl-sn-glycerol (dihexadec-9-enoyl, n-C16:1) + Phosphoethanolamine KDO(2)-lipid (A)  (periplasm)

37. Phosphoethanolamine lipid A transport via vector (periplasm to extracellular)
   Phosphoethanolamine KDO(2)-lipid (A) [periplasm] => Phosphoethanolamine KDO(2)-lipid (A) [extraorganism]

38. Phosphoethanolamine transferase (c-C16:1)
   KDO(2)-lipid (A) + Phosphatidylethanolamine (dioctadec-11-enoyl, n-C18:1) => Phosphoethanolamine KDO(2)-lipid (A) + 1,2-Diacyl-sn-glycerol (dioctadec-11-enoyl, n-C18:1)  (periplasm)

39. Sedoheptulose 7-phosphate isomerase, EC 5.3.1.28
   Sedoheptulose 7-phosphate => D-Glycero-D-manno-heptose 7-phosphate  (cytosol)

40. Tetraacyldisaccharide 4'kinase, EC 2.7.1.130
   ATP C10H12N5O13P3 + Lipid A Disaccharide => ADP C10H12N5O10P2 + 2,3,2'3'-Tetrakis(beta-hydroxymyristoyl)-D-glucosaminyl-1,6-beta-D-glucosamine 1,4'-bisphosphate + H+  (cytosol)

41. UDP-4''-ketopentose:UDP-4-amino-4-deoxy-L-arabinose aminotransferase, EC 2.6.1.87
   glu-L + UDP-4-keto-pyranose <=> Uridine 5''-diphospho-{beta}-4-deoxy-4-amino-L-arabinose + 2-Oxoglutarate  (cytosol)

42. UDP-3-O-acetylglucosamine deacetylase, EC 3.5.1.108
   H2O + UDP-3-O-(3-hydroxytetradecanoyl)-N-acetylglucosamine => Acetate + UDP-3-O-(3-hydroxytetradecanoyl)-D-glucosamine  (cytosol)

43. UDP-3-O-(3-hydroxymyristoyl)glucosamine acyltransferase, EC 2.3.1.191
   (R)-3-Hydroxytetradecanoyl-[acyl-carrier protein] + UDP-3-O-(3-hydroxytetradecanoyl)-D-glucosamine => H+ + UDP-2,3-bis(3-hydroxytetradecanoyl)glucosamine + ACP  (cytosol)

44. Undecaprenyl phosphate-L-Ara4FN formylase
   H2O + Undecaprenyl phosphate-4-amino-4-formyl-L-arabinose => Undecaprenyl phosphate-4-amino-4-deoxy-L-arabinose + Formate  (cytosol)

Subsystem: Lipopolysaccharide Biosynthesis / Recycling